formaldehyde oxidation I in an organism or community that the file does not name
Subsystem of GCA_900200035.1 (dienerlab/2026_strain_course), a genome-scale metabolic model of an organism or community that the file does not name. It holds 9 reactions and 4 genes.

- D-glucose-6-phosphate <=> D-fructose-6-phosphate in the cytosol. D-glucose-6-phosphate aldose-ketose-isomerase (EC 5.3.1.9), encoded by FZTC01000009_1_30.
- beta-D-Glucose 6-phosphate <=> D-fructose-6-phosphate in the cytosol. beta-D-Glucose 6-phosphate ketol-isomerase (EC 5.3.1.9), encoded by FZTC01000009_1_30.
- NADP + D-glucose-6-phosphate <=> H+ + NADPH + 6-phospho-D-glucono-1-5-lactone in the cytosol. D-glucose-6-phosphate:NADP+ 1-oxidoreductase (EC 1.1.1.49), encoded by FZTC01000020_1_156.
- H2O + 6-phospho-D-glucono-1-5-lactone => H+ + 6-Phospho-D-gluconate in the cytosol. 6-Phospho-D-glucono-1,5-lactone lactonohydrolase (EC 3.1.1.31), encoded by FZTC01000015_1_710.
- NAD + 6-Phospho-D-gluconate => CO2 + NADH + D-Ribulose5-phosphate in the cytosol. rxn11040 (EC 1.1.1.44), encoded by FZTC01000021_1_71.
- NADP + beta-D-Glucose 6-phosphate <=> H+ + NADPH + 6-phospho-D-glucono-1-5-lactone in the cytosol. beta-D-Glucose-6-phosphate:NADP+ 1-oxoreductase (EC 1.1.1.49), encoded by FZTC01000020_1_156.
- NADP + 6-O-phosphonato-alpha-D-glucopyranose <=> H+ + NADPH + 6-phospho-D-glucono-1-5-lactone in the cytosol. D-glucose-6-phosphate:NADP+ 1-oxidoreductase (EC 1.1.1.49), encoded by FZTC01000020_1_156.
- D-glucose-6-phosphate <=> beta-D-Glucose 6-phosphate in the cytosol. alpha-D-Glucose 6-phosphate ketol-isomerase (EC 5.3.1.9), encoded by FZTC01000009_1_30.
- 6-O-phosphonato-alpha-D-glucopyranose <=> 6-O-phosphonato-beta-D-fructofuranose in the cytosol. alpha-D-Glucose 6-phosphate ketol-isomerase (EC 5.3.1.9), encoded by FZTC01000009_1_30.

Genes: FZTC01000009_1_30, FZTC01000020_1_156, FZTC01000015_1_710, FZTC01000021_1_71